cerevisiaeMod3accoa (notblank/Sacaromises-B-and-C): Pyruvate metabolism
Organism: Saccharomyces cerevisiae S288C
19 reactions and 23 genes.
The model file names no subsystems; reactions are grouped by the subsystem or pathway that their identifiers have in BiGG, VMH, KEGG or MetaCyc, so a group may be only a fragment of its pathway.

reaction | equation | compartment | EC | gene rule | PMID
ACS: Acetyl-CoA synthetase | Acetate + ATP + CoA → Acetyl-CoA + AMP + Diphosphate | cytosol | 6.2.1.1 | ACS2 | -
ACSp: Acetyl CoA synthetase | Acetate + ATP + CoA → Acetyl-CoA + AMP + Diphosphate | peroxisome/glyoxysome | 6.2.1.1 | ACS1 | -
ALATA_Lm: L alanine transaminase  mitochondrial | 2-Oxoglutarate + L-Alanine ⇌ L-Glutamate + Pyruvate | mitochondria | 2.6.1.2 | ALT1 | -
ALCD2irm: Alcohol dehydrogenase  reverse rxn  acetaldehyde   ethanol   mitochondrial | Acetaldehyde + H+ + NADH → Ethanol + NAD+ | mitochondria | 1.1.1.1, 1.1.1.71 | ADH3 | -
ALDD2ym: Aldehyde dehydrogenase  acetylaldehyde  NADP   mitochondrial | Acetaldehyde + H2O + NADP+ → Acetate + 2 H+ + NADPH | mitochondria | 1.2.1.-, 1.2.1.4, 1.2.1.5 | ALD5 or ALD4 | -
ACSm: Acetyl CoA synthetase | Acetate + ATP + CoA → Acetyl-CoA + AMP + Diphosphate | mitochondria | 6.2.1.1 | ACS1 | -
ACOAHim: Acetyl CoA hydrolase  mitochondrial  irreversible | Acetyl-CoA + H2O → Acetate + CoA + H+ | mitochondria | 3.1.2.1 | ACH1 | -
HCITSm: Homocitrate synthase | Acetyl-CoA + 2-Oxoglutarate + H2O → CoA + H+ + 2 Hydroxybutane 1 2 4 tricarboxylate | mitochondria | - | - | -
GLYOXm: Hydroxyacylglutathione hydrolase  mitochondrial | H2O + (R)-S-Lactoylglutathione → Reduced glutathione + H+ + D-Lactate | mitochondria | 3.1.2.6 | GLO4 | -
D_LACDm: D lactate dehydrogenase  mitochondrial | 2 Ferricytochrome c C42H52FeN8O6S2 + D-Lactate → 2 Ferrocytochrome c C42H53FeN8O6S2 + Pyruvate | mitochondria | - | (CYC1 and DLD2) or (CYC7 and DLD2) | -
HCITSn: Homocitrate synthase | Acetyl-CoA + 2-Oxoglutarate + H2O → CoA + H+ + 2 Hydroxybutane 1 2 4 tricarboxylate | nucleus | - | LYS21 or LYS20 | -
L_LACD2cm: L Lactate dehydrogenase  cytosolicmitochondrial | 2 Ferricytochrome c C42H52FeN8O6S2 [mitochondria] + L-Lactate [cytosol] → 2 Ferrocytochrome c C42H53FeN8O6S2 [mitochondria] + Pyruvate [cytosol] | several | - | (CYB2 and CYC7) or (CYB2 and CYC1) | -
PYRDC: Pyruvate decarboxylase | H+ + Pyruvate → Acetaldehyde + CO2 | cytosol | 4.1.1.1 | PDC6 or PDC5 or PDC1 | -
ALCD2ir: Alcohol dehydrogenase  reverse rxn  acetaldehyde   ethanol | Acetaldehyde + H+ + NADH → Ethanol + NAD+ | cytosol | 1.1.1.1, 1.1.1.71 | ADH1 or ADH4 or ADH5 | -
ALCD2x_copy1: Alcohol dehydrogenase (ethanol) | Ethanol + NAD+ → Acetaldehyde + H+ + NADH | cytosol | 1.1.1.1, 1.1.1.71 | ADH2 | -
ALCD2x_copy2: Alcohol dehydrogenase (ethanol) | Ethanol + NAD+ ⇌ Acetaldehyde + H+ + NADH | cytosol | 1.1.1.1, 1.1.1.71 | SFA1 | -
PYRDC2: Pyruvate decarboxylase  acetoin forming | Acetaldehyde + H+ + Pyruvate → R Acetoin + CO2 | cytosol | - | PDC1 or PDC6 or PDC5 | -
ME1m: Malic enzyme  NAD   mitochondrial | L-Malate + NAD+ → CO2 + NADH + Pyruvate | mitochondria | 1.1.1.38, 1.1.1.39 | MAE1 | -
ME2m: Malic enzyme  NADP   mitochondrial | L-Malate + NADP+ → CO2 + NADPH + Pyruvate | mitochondria | 1.1.1.40 | MAE1 | -